One subsystem of GCA_000828055.2 (dienerlab/2026_strain_course), a genome-scale metabolic model of an organism or community that the file does not name: 72 reactions and 28 genes.

- D-Glucose + ATP → H+ + ADP + D-glucose-6-phosphate in the cytosol. ATP:D-glucose 6-phosphotransferase (EC 2.7.1.1, 2.7.1.2), encoded by CP010523_2_1368.
- D-glucose-6-phosphate ⇌ D-fructose-6-phosphate in the cytosol. D-glucose-6-phosphate aldose-ketose-isomerase (EC 5.3.1.9), encoded by CP010523_2_4823.
- D-fructose-6-phosphate + Glyceraldehyde3-phosphate ⇌ D-Xylulose5-phosphate + D-Erythrose4-phosphate in the cytosol. D-Fructose 6-phosphate:D-glyceraldehyde-3-phosphate glycolaldehyde transferase (EC 2.2.1.1), encoded by CP010523_2_1313 or CP010523_2_3249 or CP010523_2_752.
- D-Ribulose5-phosphate ⇌ D-Xylulose5-phosphate in the cytosol. D-Ribulose-5-phosphate 3-epimerase (EC 5.1.3.1), encoded by CP010523_2_353.
- Phosphate + D-Xylulose5-phosphate → H2O + Acetylphosphate + Glyceraldehyde3-phosphate in the cytosol. D-Xylulose 5-phosphate D-glyceraldehyde-3-phosphate-lyase (adding phosphate; acetyl-phosphate-forming) (EC 4.1.2.9), no gene assigned.
- Phosphate + NAD + Glyceraldehyde3-phosphate ⇌ H+ + NADH + 1,3-Bisphospho-D-glycerate in the cytosol. D-Glyceraldehyde-3-phosphate:NAD+ oxidoreductase(phosphorylating) (EC 1.2.1.12), encoded by CP010523_2_2750 or CP010523_2_3081 or CP010523_2_753.
- ATP + 3-Phosphoglycerate ⇌ ADP + 1,3-Bisphospho-D-glycerate in the cytosol. ATP:3-phospho-D-glycerate 1-phosphotransferase (EC 2.7.2.3), encoded by CP010523_2_754.
- Glyceraldehyde3-phosphate + Sedoheptulose7-phosphate ⇌ ribose-5-phosphate + D-Xylulose5-phosphate in the cytosol. Sedoheptulose-7-phosphate:D-glyceraldehyde-3-phosphate glycolaldehyde transferase (EC 2.2.1.1), encoded by CP010523_2_1313 or CP010523_2_3249 or CP010523_2_752.
- ribose-5-phosphate ⇌ D-Ribulose5-phosphate in the cytosol. D-ribose-5-phosphate aldose-ketose-isomerase (EC 5.3.1.6), encoded by CP010523_2_760.
- alpha-D-Ribose 5-phosphate ⇌ D-Ribulose5-phosphate in the cytosol. D-ribose-5-phosphate aldose-ketose-isomerase (EC 5.3.1.6), encoded by CP010523_2_760.
- ribose-5-phosphate + Aminofructose 6-phosphate ⇌ Sedoheptulose7-phosphate + Iminoerythrose 4-phosphate in the cytosol. sedoheptulose-7-phosphate:D-glyceraldehyde-3-phosphate glycolaldehydetransferase (EC 2.2.1.1), encoded by CP010523_2_1313 or CP010523_2_3249 or CP010523_2_752.
- Glyceraldehyde3-phosphate + Sedoheptulose7-phosphate ⇌ D-fructose-6-phosphate + D-Erythrose4-phosphate in the cytosol. sedoheptulose-7-phosphate:D-glyceraldehyde-3-phosphate glyceronetransferase (EC 2.2.1.2), encoded by CP010523_2_1314 or CP010523_2_3250 or CP010523_2_4372.
- beta-D-Glucose 6-phosphate ⇌ D-fructose-6-phosphate in the cytosol. beta-D-Glucose 6-phosphate ketol-isomerase (EC 5.3.1.9), encoded by CP010523_2_4823.
- Glyceraldehyde3-phosphate + 6-O-phosphonato-beta-D-fructofuranose ⇌ D-Xylulose5-phosphate + D-Erythrose4-phosphate in the cytosol. beta-D-Fructose 6-phosphate:D-glyceraldehyde-3-phosphate glycolaldehyde transferase (EC 2.2.1.1), encoded by CP010523_2_1313 or CP010523_2_3249 or CP010523_2_752.
- TPP + D-Xylulose5-phosphate ⇌ Glyceraldehyde3-phosphate + 2-(1,2-Dihydroxyethyl)-TPP in the cytosol. D-xylulose-5-phosphate:thiamin diphosphate glycolaldehydetransferase (EC 2.2.1.1), encoded by CP010523_2_1313 or CP010523_2_3249 or CP010523_2_752.
- Glyceraldehyde3-phosphate + Sedoheptulose7-phosphate ⇌ D-Xylulose5-phosphate + alpha-D-Ribose 5-phosphate in the cytosol. Sedoheptulose-7-phosphate:D-glyceraldehyde-3-phosphate glycolaldehyde transferase (EC 2.2.1.1), encoded by CP010523_2_1313 or CP010523_2_3249 or CP010523_2_752.
- Aminofructose 6-phosphate + alpha-D-Ribose 5-phosphate ⇌ Sedoheptulose7-phosphate + Iminoerythrose 4-phosphate in the cytosol. sedoheptulose-7-phosphate:D-glyceraldehyde-3-phosphate glycolaldehydetransferase (EC 2.2.1.1), encoded by CP010523_2_1313 or CP010523_2_3249 or CP010523_2_752.
- TPP + Sedoheptulose7-phosphate ⇌ ribose-5-phosphate + 2-(1,2-Dihydroxyethyl)-TPP in the cytosol. D-Sedoheptulose-7-phosphate:thiamin diphosphate glycolaldehydetransferase (EC 2.2.1.1), encoded by CP010523_2_1313 or CP010523_2_3249 or CP010523_2_752.
- TPP + Sedoheptulose7-phosphate ⇌ 2-(1,2-Dihydroxyethyl)-TPP + alpha-D-Ribose 5-phosphate in the cytosol. D-Sedoheptulose-7-phosphate:thiamin diphosphate glycolaldehydetransferase (EC 2.2.1.1), encoded by CP010523_2_1313 or CP010523_2_3249 or CP010523_2_752.
- ATP + Acetate ⇌ ADP + Acetylphosphate in the cytosol. ATP:acetate phosphotransferase (EC 2.7.2.15, 2.7.2.1), encoded by CP010523_2_1317 or CP010523_2_1318 or CP010523_2_1424 or CP010523_2_1820 or CP010523_2_1908 or CP010523_2_889.
- D-glucose-6-phosphate ⇌ beta-D-Glucose 6-phosphate in the cytosol. alpha-D-Glucose 6-phosphate ketol-isomerase (EC 5.3.1.9), encoded by CP010523_2_4823.
- 2-Phospho-D-glycerate ⇌ H2O + Phosphoenolpyruvate in the cytosol. 2-phospho-D-glycerate hydro-lyase (phosphoenolpyruvate-forming) (EC 4.2.1.11), encoded by CP010523_2_973.
- H+ + ADP + Phosphoenolpyruvate → Pyruvate + ATP in the cytosol. ATP:pyruvate 2-O-phosphotransferase (EC 2.7.1.40), encoded by CP010523_2_1814 or CP010523_2_2064.
- NAD + L-Lactate ⇌ H+ + Pyruvate + NADH in the cytosol. (S)-Lactate:NAD+ oxidoreductase (EC 1.1.1.27), encoded by CP010523_2_2113 or CP010523_2_2601.
- H+ + Phosphoenolpyruvate + GDP → Pyruvate + GTP in the cytosol. GTP:pyruvate 2-O-phosphotransferase (EC 2.7.1.40), encoded by CP010523_2_1814 or CP010523_2_2064.
- H+ + Phosphoenolpyruvate + CDP → Pyruvate + CTP in the cytosol. CTP:pyruvate 2-O-phosphotransferase (EC 2.7.1.40), encoded by CP010523_2_1814 or CP010523_2_2064.
- H+ + UDP + Phosphoenolpyruvate → Pyruvate + UTP in the cytosol. UTP:pyruvate 2-O-phosphotransferase (EC 2.7.1.40), encoded by CP010523_2_1814 or CP010523_2_2064.
- H+ + Phosphoenolpyruvate + IDP → Pyruvate + ITP in the cytosol. ITP:pyruvate 2-O-phosphotransferase (EC 2.7.1.40), encoded by CP010523_2_1814 or CP010523_2_2064.
- D-Glucose + ITP → H+ + D-glucose-6-phosphate + IDP in the cytosol. ITP:D-glucose 6-phosphotransferase (EC 2.7.1.1, 2.7.1.2), encoded by CP010523_2_1368.
- D-Fructose + ITP → H+ + IDP + D-fructose-6-phosphate in the cytosol. ITP:D-fructose 6-phosphotransferase (EC 2.7.1.1, 2.7.1.2), encoded by CP010523_2_1368.
- ITP + D-Mannose → H+ + IDP + D-mannose-6-phosphate in the cytosol. ITP:D-mannose 6-phosphotransferase (EC 2.7.1.1, 2.7.1.2), encoded by CP010523_2_1368.
- ITP + GLUM → H+ + IDP + D-Glucosamine phosphate in the cytosol. ITP:D-glucosamine 6-phosphotransferase (EC 2.7.1.1, 2.7.1.2), encoded by CP010523_2_1368.
- ITP + D-Hexose → IDP + D-Hexose 6-phosphate in the cytosol. ITP:D-hexose 6-phosphotransferase (EC 2.7.1.1, 2.7.1.2), encoded by CP010523_2_1368.
- ITP + Sorbitol → H+ + IDP + Sorbitol 6-phosphate in the cytosol. ITP:D-hexose 6-phosphotransferase (EC 2.7.1.1, 2.7.1.2), encoded by CP010523_2_1368.
- ITP + ALPHA-D-GLUCOSE → H+ + IDP + 6-O-phosphonato-alpha-D-glucopyranose in the cytosol. ITP:D-glucose 6-phosphotransferase (EC 2.7.1.1, 2.7.1.2), encoded by CP010523_2_1368.
- 6-O-phosphonato-alpha-D-glucopyranose ⇌ 6-O-phosphonato-beta-D-fructofuranose in the cytosol. alpha-D-Glucose 6-phosphate ketol-isomerase (EC 5.3.1.9), encoded by CP010523_2_4823.
- beta-D-Glucose + ITP → H+ + IDP + beta-D-Glucose 6-phosphate in the cytosol. ITP:D-glucose 6-phosphotransferase (EC 2.7.1.1, 2.7.1.2), encoded by CP010523_2_1368.
- D-Fructose + ITP → H+ + IDP + 6-O-phosphonato-beta-D-fructofuranose in the cytosol. ITP:D-fructose 6-phosphotransferase (EC 2.7.1.1, 2.7.1.2), encoded by CP010523_2_1368.
- ITP + ALPHA-D-MANNOSE → H+ + IDP + D-mannose-6-phosphate in the cytosol. ITP:D-mannose 6-phosphotransferase (EC 2.7.1.1, 2.7.1.2), encoded by CP010523_2_1368.
- ITP + beta-D-Mannose → H+ + IDP + D-mannose-6-phosphate in the cytosol. ITP:D-mannose 6-phosphotransferase (EC 2.7.1.1, 2.7.1.2), encoded by CP010523_2_1368.
- ITP + beta-D-Glucosamine → H+ + IDP + D-Glucosamine phosphate in the cytosol. ITP:D-glucosamine 6-phosphotransferase (EC 2.7.1.1, 2.7.1.2), encoded by CP010523_2_1368.
- H+ + Phosphoenolpyruvate + dADP → Pyruvate + dATP in the cytosol. dATP:pyruvate 2-O-phosphotransferase (EC 2.7.1.40), encoded by CP010523_2_1814 or CP010523_2_2064.
- D-Glucose + dATP → H+ + D-glucose-6-phosphate + dADP in the cytosol. dATP:D-glucose 6-phosphotransferase (EC 2.7.1.1, 2.7.1.2), encoded by CP010523_2_1368.
- D-Fructose + dATP → H+ + D-fructose-6-phosphate + dADP in the cytosol. dATP:D-fructose 6-phosphotransferase (EC 2.7.1.1, 2.7.1.2), encoded by CP010523_2_1368.
- dATP + D-Mannose → H+ + D-mannose-6-phosphate + dADP in the cytosol. dATP:D-mannose 6-phosphotransferase (EC 2.7.1.1, 2.7.1.2), encoded by CP010523_2_1368.
- dATP + GLUM → H+ + D-Glucosamine phosphate + dADP in the cytosol. dATP:D-glucosamine 6-phosphotransferase (EC 2.7.1.1, 2.7.1.2), encoded by CP010523_2_1368.
- dATP + D-Hexose → dADP + D-Hexose 6-phosphate in the cytosol. dATP:D-hexose 6-phosphotransferase (EC 2.7.1.1, 2.7.1.2), encoded by CP010523_2_1368.
- dATP + Sorbitol → H+ + dADP + Sorbitol 6-phosphate in the cytosol. dATP:D-hexose 6-phosphotransferase (EC 2.7.1.1, 2.7.1.2), encoded by CP010523_2_1368.
- dATP + ALPHA-D-GLUCOSE → H+ + dADP + 6-O-phosphonato-alpha-D-glucopyranose in the cytosol. dATP:D-glucose 6-phosphotransferase (EC 2.7.1.1, 2.7.1.2), encoded by CP010523_2_1368.
- beta-D-Glucose + dATP → H+ + dADP + beta-D-Glucose 6-phosphate in the cytosol. dATP:D-glucose 6-phosphotransferase (EC 2.7.1.1, 2.7.1.2), encoded by CP010523_2_1368.
- D-Fructose + dATP → H+ + dADP + 6-O-phosphonato-beta-D-fructofuranose in the cytosol. dATP:D-fructose 6-phosphotransferase (EC 2.7.1.1, 2.7.1.2), encoded by CP010523_2_1368.
- dATP + ALPHA-D-MANNOSE → H+ + D-mannose-6-phosphate + dADP in the cytosol. dATP:D-mannose 6-phosphotransferase (EC 2.7.1.1, 2.7.1.2), encoded by CP010523_2_1368.
- dATP + beta-D-Mannose → H+ + D-mannose-6-phosphate + dADP in the cytosol. dATP:D-mannose 6-phosphotransferase (EC 2.7.1.1, 2.7.1.2), encoded by CP010523_2_1368.
- dATP + beta-D-Glucosamine → H+ + D-Glucosamine phosphate + dADP in the cytosol. dATP:D-glucosamine 6-phosphotransferase (EC 2.7.1.1, 2.7.1.2), encoded by CP010523_2_1368.
- H+ + Phosphoenolpyruvate + dGDP → Pyruvate + dGTP in the cytosol. dGTP:pyruvate 2-O-phosphotransferase (EC 2.7.1.40), encoded by CP010523_2_1814 or CP010523_2_2064.
- H+ + Phosphoenolpyruvate + NDP → Pyruvate + NTP in the cytosol. NTP:pyruvate O2-phosphotransferase (EC 2.7.1.40), encoded by CP010523_2_1814 or CP010523_2_2064.
- ATP + D-Fructose → H+ + ADP + D-fructose-6-phosphate in the cytosol. ATP:D-fructose 6-phosphotransferase (EC 2.7.1.1, 2.7.1.2), encoded by CP010523_2_1368 or CP010523_2_3861.
- ATP + D-Mannose → H+ + ADP + D-mannose-6-phosphate in the cytosol. ATP:D-mannose 6-phosphotransferase (EC 2.7.1.1, 2.7.1.2), encoded by CP010523_2_1368.
- ATP + Propionate ⇌ ADP + Propionyl phosphate in the cytosol. ATP:propanoate phosphotransferase (EC 2.7.2.15, 2.7.2.1), encoded by CP010523_2_1317 or CP010523_2_1318 or CP010523_2_1424 or CP010523_2_1820 or CP010523_2_1908 or CP010523_2_889.
- 2-Phospho-D-glycerate ⇌ 3-Phosphoglycerate in the cytosol. 2-Phospho-D-glycerate 2,3-phosphomutase (EC 5.4.2.12), encoded by CP010523_2_153 or CP010523_2_3616.
- beta-D-Glucose + ATP → H+ + ADP + beta-D-Glucose 6-phosphate in the cytosol. ATP:beta-D-glucose 6-phosphotransferase (EC 2.7.1.1, 2.7.1.2), encoded by CP010523_2_1368.
- ATP + GLUM → H+ + ADP + D-Glucosamine phosphate in the cytosol. ATP:D-glucosamine 6-phosphotransferase (EC 2.7.1.1, 2.7.1.2), encoded by CP010523_2_1368.
- ATP + D-Hexose → ADP + D-Hexose 6-phosphate in the cytosol. ATP:D-hexose 6-phosphotransferase (EC 2.7.1.1, 2.7.1.2), encoded by CP010523_2_1368.
- ATP + Sorbitol → H+ + ADP + Sorbitol 6-phosphate in the cytosol. ATP:D-hexose 6-phosphotransferase (EC 2.7.1.1, 2.7.1.2), encoded by CP010523_2_1368.
- NAD + 3-Mercaptolactate ⇌ H+ + NADH + Mercaptopyruvate in the cytosol. 3-Mercaptolactate:NAD+ oxidoreductase (EC 1.1.1.27), encoded by CP010523_2_2113 or CP010523_2_2601.
- 3-Phospho-D-erythronate ⇌ H2O + Phosphoenol-4-deoxy-3-tetrulosonate in the cytosol. 3-Phospho-D-erythronate hydro-lyase (EC 4.2.1.11), encoded by CP010523_2_973.
- ATP + D-Fructose → H+ + ADP + 6-O-phosphonato-beta-D-fructofuranose in the cytosol. ATP:D-fructose 6-phosphotransferase (EC 2.7.1.1, 2.7.1.2), encoded by CP010523_2_1368 or CP010523_2_3861.
- ATP + ALPHA-D-MANNOSE → H+ + ADP + D-mannose-6-phosphate in the cytosol. ATP:D-mannose 6-phosphotransferase (EC 2.7.1.1, 2.7.1.2), encoded by CP010523_2_1368.
- ATP + beta-D-Mannose → H+ + ADP + D-mannose-6-phosphate in the cytosol. ATP:D-mannose 6-phosphotransferase (EC 2.7.1.1, 2.7.1.2), encoded by CP010523_2_1368.
- ATP + ALPHA-D-GLUCOSE → H+ + ADP + 6-O-phosphonato-alpha-D-glucopyranose in the cytosol. ATP:alpha-D-glucose 6-phosphotransferase (EC 2.7.1.1, 2.7.1.2), encoded by CP010523_2_1368.
- ATP + beta-D-Glucosamine → H+ + ADP + D-Glucosamine phosphate in the cytosol. ATP:D-glucosamine 6-phosphotransferase (EC 2.7.1.1, 2.7.1.2), encoded by CP010523_2_1368.
- ATP + FRUCTOSE → H+ + ADP + 6-O-phosphonato-beta-D-fructofuranose in the cytosol. ATP:D-fructose 6-phosphotransferase (EC 2.7.1.1, 2.7.1.2), encoded by CP010523_2_1368 or CP010523_2_3861.

Genes: CP010523_2_1814, CP010523_2_2064, CP010523_2_1368, CP010523_2_1317, CP010523_2_1318, CP010523_2_1424, CP010523_2_1820, CP010523_2_1908, CP010523_2_889, CP010523_2_973, CP010523_2_2113, CP010523_2_2601, CP010523_2_3861, CP010523_2_4823, CP010523_2_760, CP010523_2_2750, CP010523_2_3081, CP010523_2_753, CP010523_2_1313, CP010523_2_3249, CP010523_2_752, CP010523_2_754, CP010523_2_153, CP010523_2_3616, CP010523_2_353, CP010523_2_1314, CP010523_2_3250, CP010523_2_4372

Subsystem: Bifidobacterium shunt